One subsystem of The Consensus Genome-Scale Metabolic Model of Yeast (hongzhonglu/digital_cell_course), a genome-scale metabolic model of Saccharomyces cerevisiae S288C: 5 reactions and 7 genes.

- alpha-D-glucosamine 6-phosphate + H2O => ammonium + D-fructose 6-phosphate in the cytoplasm. glucosamine-6-phosphate deaminase, no gene assigned. PMID 369615.
- H+ + N-acetyl-alpha-D-glucosamine 1-phosphate + UTP <=> diphosphate + UDP-N-acetyl-alpha-D-glucosamine in the cytoplasm. UDP-N-acetylglucosamine diphosphorylase (EC 2.7.7.23), encoded by QRI1. PMID 16408321.
- UDP-N-acetyl-alpha-D-glucosamine => chitin + H+ + UDP in the cytoplasm. chitin synthase (EC 2.4.1.16), encoded by CHS3 or CHS2 or CHS1. PMID 16408321.
- NADH + 2 Ferricytochrome b5 <=> H+ + NAD + 2 Ferrocytochrome b5 in the endoplasmic reticulum membrane. NADH:ferricytochrome-b5 oxidoreductase (EC 1.6.2.2), encoded by CBR1 or PGA3. added after new annotation (PR #142)
- NADH + 2 Ferricytochrome b5 <=> H+ + NAD + 2 Ferrocytochrome b5 in the mitochondrion. NADH-cytochrome b5 reductase 1 (EC 1.6.2.2) (Microsomal cytochrome b reductase) (P35), encoded by CBR1 or MCR1 or PGA3. added after new annotation (PR #142)

Subsystem: Amino sugar and nucleotide sugar metabolism